One subsystem of Path2Models BMID000000140233, a genome-scale metabolic model of Thauera sp. (strain MZ1T): 8 reactions and 6 genes.
The model assigns no subsystems; reactions are grouped by the KEGG pathway of their KEGG reaction, so a group may be only a fragment of its pathway. Arrows are two-way because the pipeline did not curate directions.

reaction | equation | compartment | EC | gene rule | PMID
trans-3-Chloro-2-propene-1-ol:NAD+ oxidoreductase | H(+) + NADH(2-) + trans-3-Chloroallyl aldehyde ⇌ 3-chloroprop-2-en-1-ol + NAD(+) | intracellular | 1.1.1.1 | Tmz1t_0608 or Tmz1t_2296 | -
cis-3-chloro-2-propene-1-ol:NAD+ oxidoreductase | H(+) + NADH(2-) + cis-3-Chloroallyl aldehyde ⇌ cis-3-chloroprop-2-en-1-ol + NAD(+) | intracellular | 1.1.1.1 | Tmz1t_0608 or Tmz1t_2296 | -
Chloroacetaldehyde:NAD+ oxidoreductase | 2 H(+) + NADH(2-) + chloroacetate ⇌ chloroacetaldehyde + H2O + NAD(+) | intracellular | 1.2.1.-, 1.2.1.3 | Tmz1t_2872 or Tmz1t_3946 | -
2-chloroethanol:cytochrome c oxidoreductase | 2 H(+) + chloroacetaldehyde + 2 ferrocytochrome c ⇌ 2 ferricytochrome c + 2-chloroethanol | intracellular | 1.1.2.8 | Tmz1t_2817 | -
2-chloroethanol:cytochrome c oxidoreductase | 2 H(+) + 2 a reduced cytochrome cL + chloroacetaldehyde ⇌ 2-chloroethanol + 2 Cytochrome cL | intracellular | 1.1.2.7 | Tmz1t_2817 | -
R05237 | H2O + trans-3-Chloroallyl aldehyde ⇌ 2 H(+) + 3-chloroacrylate | intracellular | 1.2.1.3 | Tmz1t_2872 or Tmz1t_3946 | -
R05238 | H2O + cis-3-Chloroallyl aldehyde ⇌ 2 H(+) + cis-3-Chloroacrylic acid | intracellular | 1.2.1.3 | Tmz1t_2872 or Tmz1t_3946 | -
Chloroacetic acid halidohydrolase | H(+) + glycolate + Cl(-) ⇌ chloroacetate + H2O | intracellular | 3.8.1.10, 3.8.1.2, 3.8.1.3, 3.8.1.9 | MetaCyc_GHEJ_1619_MONOMER | -

Subsystem: Chloroalkane and chloroalkene degradation